KBase model GCF_000196395.1: Phenylalanine, tyrosine and tryptophan biosynthesis
Organism: Aeromonas salmonicida subsp. salmonicida A449
19 reactions and 20 genes.
The model file names no subsystems; reactions are grouped by the subsystem or pathway that their identifiers have in BiGG, VMH, KEGG or MetaCyc, so a group may be only a fragment of its pathway.

1. ATP:shikimate 3-phosphotransferase (rxn01739_c0), EC 2.7.1.71
   ATP + Shikimate <-> ADP + H+ + 3-phosphoshikimate  (cytosol)
   Genes: ASA_RS05700
   KEGG R02412

2. Phosphoenolpyruvate:3-phosphoshikimate 5-O-(1-carboxyvinyl)-transferase (rxn02476_c0), EC 2.5.1.19
   Phosphoenolpyruvate + 3-phosphoshikimate <-> Phosphate + 5-O--1-Carboxyvinyl-3-phosphoshikimate  (cytosol)
   Genes: ASA_RS09320
   KEGG R03460

3. 5-O-(1-Carboxyvinyl)-3-phosphoshikimate phosphate-lyase (chorismate-forming) (rxn01255_c0), EC 4.2.3.5
   5-O--1-Carboxyvinyl-3-phosphoshikimate -> Phosphate + Chorismate  (cytosol)
   Genes: ASA_RS09680
   KEGG R01714

4. Chorismate pyruvate-lyase (amino-accepting) (rxn00727_c0), EC 4.1.3.27
   L-Glutamine + Chorismate -> Pyruvate + L-Glutamate + H+ + Anthranilate  (cytosol)
   Genes: ASA_RS07145 and ASA_RS07140
   KEGG R00986

5. N-(5-Phospho-D-ribosyl)anthranilate:pyrophosphate phosphoribosyl-transferase (rxn00791_c0), EC 2.4.2.18
   Anthranilate + PRPP -> PPi + H+ + N-5-phosphoribosyl-anthranilate  (cytosol)
   Genes: ASA_RS07135
   KEGG R01073

6. N-(5-Phospho-beta-D-ribosyl)anthranilate ketol-isomerase (rxn02508_c0), EC 5.3.1.24
   N-5-phosphoribosyl-anthranilate <-> 1-(2-carboxyphenylamino)-1-deoxyribulose 5-phosphate  (cytosol)
   Genes: ASA_RS07130
   KEGG R03509

7. 1-(2-Carboxyphenylamino)-1-deoxy-D-ribulose-5-phosphate carboxy-lyase(cyclizing) (rxn02507_c0), EC 4.1.1.48
   H+ + 1-(2-carboxyphenylamino)-1-deoxyribulose 5-phosphate -> H2O + CO2 + Indoleglycerol phosphate  (cytosol)
   Genes: ASA_RS07130
   KEGG R03508

8. (1S,2R)-1-C-(indol-3-yl)glycerol 3-phosphate D-glyceraldehyde-3-phosphate-lyase (rxn01682_c0), EC 4.1.2.8, 4.2.1.20
   Indoleglycerol phosphate <-> Glyceraldehyde3-phosphate + indol  (cytosol)
   Genes: ASA_RS07120 and ASA_RS07125
   KEGG R02340

9. L-serine hydro-lyase (adding indole; L-tryptophan-forming) (rxn00474_c0), EC 4.2.1.122, 4.2.1.20
   L-Serine + indol -> H2O + L-Tryptophan  (cytosol)
   Genes: ASA_RS07120 and ASA_RS07125
   KEGG R00674

10. chorismate pyruvate-lyase (amino-accepting; anthranilate-forming) (rxn00726_c0), EC 4.1.3.27
   NH3 + Chorismate -> H2O + Pyruvate + H+ + Anthranilate  (cytosol)
   Genes: ASA_RS07145 and ASA_RS07140
   KEGG R00985

11. Chorismate pyruvatemutase (rxn01256_c0), EC 5.4.99.5
   Chorismate -> Prephenate  (cytosol)
   KEGG R01715

12. Prephenate:NAD+ oxidoreductase(decarboxylating) (rxn01268_c0), EC 1.3.1.12
   NAD + Prephenate -> NADH + CO2 + p-hydroxyphenylpyruvate  (cytosol)
   Genes: ASA_RS13485
   KEGG R01728

13. Prephenate:NADP+ oxidoreductase(decarboxylating) (rxn01269_c0), EC 1.3.1.13
   NADP + Prephenate -> NADPH + CO2 + p-hydroxyphenylpyruvate  (cytosol)
   Genes: ASA_RS13485
   KEGG R01730

14. prephenate hydro-lyase (decarboxylating; phenylpyruvate-forming) (rxn01000_c0), EC 4.2.1.51, 4.2.1.91
   H+ + Prephenate -> H2O + CO2 + Phenylpyruvate  (cytosol)
   Genes: ASA_RS16100
   KEGG R01373

15. L-arogenate:2-oxoglutarate aminotransferase (rxn01270_c0), EC 2.6.1.57, 2.6.1.78
   Oxaloacetate + Pretyrosine <-> L-Aspartate + Prephenate  (cytosol)
   Genes: ASA_RS07780 and ASA_RS03225
   KEGG R01731

16. Shikimate:NADP+ 3-oxidoreductase (rxn01740_c0), EC 1.1.1.25, 1.1.1.282
   NADP + Shikimate <-> NADPH + H+ + 3-Dehydroshikimate  (cytosol)
   Genes: ASA_RS20455
   KEGG R02413

17. Phosphoenolpyruvate:D-erythrose-4-phosphate C-(1-carboxyvinyl)transferase (phosphate hydrolysing, 2-carboxy-2-oxoethyl-forming) (rxn01332_c0), EC 2.5.1.54, 4.1.2.15
   H2O + Phosphoenolpyruvate + D-Erythrose4-phosphate -> Phosphate + DAHP  (cytosol)
   Genes: ASA_RS14980 and ASA_RS09325 and ASA_RS08215 and ASA_RS13490
   KEGG R01826

18. 2-Dehydro-3-deoxy-D-arabino-heptonate 7-phosphate phosphate-lyase (cyclyzing) (rxn02212_c0), EC 4.2.3.4
   DAHP -> Phosphate + 5-Dehydroquinate  (cytosol)
   Genes: ASA_RS05705
   KEGG R03083

19. 3-Dehydroquinate hydro-lyase (rxn02213_c0), EC 4.2.1.10
   5-Dehydroquinate -> H2O + 3-Dehydroshikimate  (cytosol)
   Genes: ASA_RS04920
   KEGG R03084

Genes: ASA_RS07120, ASA_RS07125, ASA_RS05700, ASA_RS13485, ASA_RS05705, ASA_RS07145, ASA_RS07140, ASA_RS20455, ASA_RS16100, ASA_RS09680, ASA_RS07780, ASA_RS03225, ASA_RS07130, ASA_RS07135, ASA_RS09320, ASA_RS04920, ASA_RS14980, ASA_RS09325, ASA_RS08215, ASA_RS13490